Bilophila wadsworthia 3_1_6 (Venkateshwaran-32/microbiome_butyrate_production_research-): Unassigned
Organism: Bilophila wadsworthia 3_1_6
4 reactions and 3 genes.

1. D-Glyceraldehyde:NAD+ Oxidoreductase Ec:1.2.1.3
   D-Glyceraldehyde + H2O + NAD+ <=> D-glycerate + 2 H+ + NADH  (cytoplasm)
   Genes: 563192.3.peg.2002

2. ATP:(R)-Glycerate 3-Phosphotransferase Ec:2.7.1.31
   ATP + D-glycerate => 3-Phospho-D-glycerate + ADP + H+  (cytoplasm)
   Genes: 563192.3.peg.622

3. Isocitrate:NADP+ Oxidoreductase (Decarboxylating) Ec:1.1.1.42
   Isocitrate + NADP+ <=> oxalatosuccinate(3-) + H+ + NADPH  (cytoplasm)
   Genes: 563192.3.peg.3215

4. Oxalosuccinate:NADP+ Oxidoreductase (Decarboxylating) Ec:1.1.1.42
   oxalatosuccinate(3-) + H+ => 2-Oxoglutarate + CO2  (cytoplasm)
   Genes: 563192.3.peg.3215